Amino sugar and nucleotide sugar metabolism in Prevotella intermedia
Subsystem of 28131.19 (emmamglass/ProbioticsAndWomensHealth), a genome-scale metabolic model of Prevotella intermedia. It holds 11 reactions and 11 genes.
The model file names no subsystems; reactions are grouped by the subsystem or pathway that their identifiers have in BiGG, VMH, KEGG or MetaCyc, so a group may be only a fragment of its pathway.
Gene identifiers with a prefix, such as pth:PTH_2281, appear to be sequence matches in KEGG and can belong to other species.

reaction | equation | compartment | EC | gene rule | PMID
chitobiose N-acetylglucosaminohydrolase | Chitobiose + H2O ⇌ 2 N-Acetyl-beta-D-glucosamine | cytosol | 3.2.1.52 | pth:PTH_2281 | -
UDP-N-acetyl-D-glucosamine 2-epimerase | UDP-N-acetylglucosamine ⇌ UDP-N-acetyl-D-mannosamine | cytosol | 5.1.3.14 | pit:PIN17_A1844 or pfus:ADJ77_10485 | -
Udp-4-Deoxy-4-Formamido-L-Arabinose:Undecaprenyl-Phosphate 4-Deoxy-4-Formamido-L-Arabinosyltransferase | UDP-L-Ara4FN + H+ + Undecaprenylphosphate ⇌ Undecaprenyl phosphate alpha-L-Ara4FN + UDP | cytosol | 2.4.2.-, 2.7.8.30 | dao:Desac_2864 | -
Udp-4-Amino-4,6-Dideoxy-N-Acetyl-Beta-L-Altrosamine:2-Oxoglutarate Aminotransferase | UDP-2-acetamido-4-amino-2,4,6-trideoxy-beta-L-altrose + 2-Oxoglutarate ⇌ UDP-2-acetamido-2,6-dideoxy-beta-L-arabino-4-hexulose + L-Glutamate | cytosol | 2.6.1.92 | clt:CM240_1652 | -
Udp-N-Acetylglucosamine Hydro-Lyase (Inverting; Udp-2-Acetamido-2,6-Dideoxy-Beta-L-Arabino-Hexos-4-Ulose-Forming) | UDP-N-acetylglucosamine → UDP-2-acetamido-2,6-dideoxy-beta-L-arabino-4-hexulose + H2O | cytosol | 4.2.1.115 | pyg:AWM70_14020 or dal:Dalk_0626 | -
rxn04703 | H2O + 2 NAD + UDP-N-acetyl-D-galactosamine ⇌ UDP-N-acetyl-D-galactosaminuronic acid + 2 NADH + 3 H+ | cytosol | 1.1.1.- | bdo:EL88_13495 | -
UDP-N-acetylmuramate:NADP+ oxidoreductase | NADP + UDP-MurNAc ⇌ UDP-N-acetylglucosamine enolpyruvate + NADPH + H+ | cytosol | 1.1.1.158, 1.3.1.98 | pit:PIN17_0323 | -
UDP-N-acetylmuramate:NADP+ oxidoreductase | UDP-MurNAc + NAD ⇌ NADH + H+ + UDP-N-acetylglucosamine enolpyruvate | cytosol | 1.1.1.158, 1.3.1.98 | pit:PIN17_0323 | -
Phosphoenolpyruvate:Udp-N-Acetyl-D-Glucosamine 1-Carboxyvinyl-Transferase | UDP-N-acetylglucosamine + Phosphoenolpyruvate → UDP-N-acetylglucosamine enolpyruvate + Phosphate | cytosol | 2.5.1.7 | pit:PIN17_A0146 | -
N-Acetyl-D-glucosamine amidohydrolase | N-Acetyl-D-glucosamine + H2O ⇌ GLUM + Acetate | cytosol | 3.5.1.33 | - | -
Atp:D-Glucosamine 6-Phosphotransferase | GLUM + ATP ⇌ ADP + H+ + D-Glucosamine phosphate | cytosol | 2.7.1.1, 2.7.1.8 | pit:PIN17_A1814 | -